One subsystem of Synechocystis sp. PCC 6803 (krotlkpt/syn6803), a genome-scale metabolic model of Synechocystis sp. PCC 6803: 5 reactions and 9 genes.
The model file names no subsystems; reactions are grouped by the subsystem or pathway that their identifiers have in BiGG, VMH, KEGG or MetaCyc, so a group may be only a fragment of its pathway.

1. ST0007, EC 2.3.1.9
   2 Acetyl-CoA_cyt <=> CoA_cyt + Acetoacetyl-CoA_cyt  (cytosol)
   Genes: slr1993

2. LI0003, EC 6.4.1.2
   HCO3-_cyt + ATP_cyt + Acetyl-CoA_cyt + H+_cyt => Orthophosphate_cyt + Malonyl-CoA_cyt + ADP_cyt  (cytosol)
   Genes: sll0053 and sll0336 and sll0728 and slr0435

3. LI0004, EC 2.3.1.39
   Acyl-carrier protein_cyt + Malonyl-CoA_cyt => CoA_cyt + Malonyl-[acyl-carrier protein]_cyt  (cytosol)
   Genes: slr2023

4. LI0002, EC 2.3.1.179
   Malonyl-[acyl-carrier protein]_cyt + Acetyl-[acyl-carrier protein]_cyt => Acyl-carrier protein_cyt + CO2_cyt + Acetoacetyl-[acp]_cyt  (cytosol)
   Genes: slr1511 or sll1069 or slr1332

5. LI0001, EC 2.3.1.180
   Acetyl-CoA_cyt + Acyl-carrier protein_cyt => CoA_cyt + Acetyl-[acyl-carrier protein]_cyt  (cytosol)
   Genes: slr1511

Subsystem: Membrane Lipid Metabolism